One subsystem of Path2Models BMID000000140717, a genome-scale metabolic model of Desulfotalea psychrophila (strain LSv54 / DSM 12343): 2 reactions and 4 genes.
The model assigns no subsystems; reactions are grouped by the KEGG pathway of their KEGG reaction, so a group may be only a fragment of its pathway. Arrows are two-way because the pipeline did not curate directions.

1. 1-hydroxymethylnaphthalene:NAD+ oxidoreductase, EC 1.1.1.1
   H(+) + NADH(2-) + 1-naphthaldehyde <-> (1-naphthyl)methanol + NAD(+)  (intracellular)
   Genes: DP0950 or DP0951 or DP0952 or DP0955

2. (2-naphthyl)methanol:NAD+ oxidoreductase, EC 1.1.1.1, 1.1.1.90
   H(+) + NADH(2-) + 2-naphthaldehyde <-> (2-naphthyl)methanol + NAD(+)  (intracellular)
   Genes: DP0950 or DP0951 or DP0952 or DP0955

Subsystem: Naphthalene degradation